# Two-component system - Lacticaseibacillus paracasei LC2W
KEGG pathway lce02020
Organism: Lacticaseibacillus paracasei LC2W (Prokaryotes > Bacteria > Bacilli > Lacticaseibacillus)
Derived from the reference map by orthology, which does not show that the pathway is active here.
Class: Environmental Information Processing > Signal transduction

## Interactions and regulation (reference wiring, genes placed by orthology)
* Key: -> activation, -| inhibition, => induced expression, =| repressed expression, --- binding, -+- dissociation, ..> indirect effect, -/- lost interaction, ... state change.
* Orthophosphate is linked to LC2W_1035 [phoR] (relation type not given)
* LC2W_1035 [phoR] -> LC2W_1034 [phoB1] (phosphorylation)
* Bacitracin/Ramoplanin A2/Vancomycin is linked to LC2W_1841 [liaS] (relation type not given)
* LC2W_1841 [liaS] -> LC2W_1840 [liaR] (phosphorylation)
* LC2W_1840 [liaR] => LC2W_1841 [liaS]; LC2W_1840 [liaR]
* LC2W_1390 [desK] -> LC2W_1389 [desR] (phosphorylation)
* LC2W_3017 [vicK] -> phoP (phosphorylation)
* Bacitracin is linked to the complex of LC2W_1587 [braE] + LC2W_1588 [braD] (relation type not given)
* LC2W_0786 [ciaH] -| LC2W_0785 [ciaR]
* LC2W_0785 [ciaR] => LC2W_0785 [ciaR]; LC2W_0786 [ciaH]
* LC2W_1853 [arlS] -> LC2W_1854 [arlR] (phosphorylation)
* LC2W_0527 [nisK] -> LC2W_0526 [nisR] (phosphorylation)
* LC2W_0526 [nisR] => LC2W_0527 [nisK]; LC2W_0526 [nisR]
* LC2W_1587 [braE] -> LC2W_1589 [braS]/LC2W_1918 [braS]
* LC2W_1589 [braS]/LC2W_1918 [braS] -> LC2W_1590 [braR]/LC2W_1917 [braR] (phosphorylation)
* LC2W_1590 [braR]/LC2W_1917 [braR] => LC2W_1588 [braD]; LC2W_1587 [braE]; LC2W_1916 [bceA]; LC2W_1915 [bceB]

## Genes
* LC2W_1035: PAS/PAC sensor signal transduction histidine kinase [K07636; EC 2.7.13.3]
* LC2W_1034: VicR protein [K07658]
* LC2W_1036: hypothetical protein [K02040]
* LC2W_3012: Serine protease [K04771; EC 3.4.21.107]
* LC2W_3017: Two-component sensor histidine kinase [K07652; EC 2.7.13.3]
* phoP (LC2W_3018): VicR protein [K07668]
* LC2W_0001: DNA-directed DNA replication initiator protein [K02313]
* LC2W_1916: ABC-type antimicrobial peptide transport system, ATPase component [K11631]
* LC2W_1915: ABC transporter, permease protein [K11632]
* LC2W_1587: ABC transporter, permease protein [K19084]
* LC2W_1588: hypothetical protein [K19083]
* LC2W_1589: Sensor histidine kinase, putative [K19081; EC 2.7.13.3]
* LC2W_1918: Signal transduction histidine kinase [K19081; EC 2.7.13.3]
* LC2W_1590: Two-component response regulator [K19082]
* LC2W_1917: Two component transcriptional regulator, winged helix family [K19082]
* LC2W_0870: D-alanine--D-alanyl carrier protein ligase [K03367; EC 6.1.1.13]
* LC2W_0871: Putative D-alanine esterase for lipoteichoic acid and wall teichoic acid [K03739]
* LC2W_0872: D-alanyl carrier protein [K14188; EC 6.1.1.13]
* LC2W_0873: DltD protein [K03740]
* LC2W_2430: Phosphatidylglycerol lysyltransferase [K14205; EC 2.3.2.3]
* LC2W_0786: histidine kinase [K14982; EC 2.7.13.3]
* LC2W_0785: Two component transcriptional regulator, winged helix family [K14983]
* LC2W_1853: Sensory transduction histidine kinase [K18940; EC 2.7.13.3]
* LC2W_1854: DNA-binding response regulator YycF [K18941]
* LC2W_0527: Histidine kinase [K20487; EC 2.7.13.3]
* LC2W_0526: Putative antibiotic transporter response regulator [K20488]
* LC2W_2035: Citrate lyase synthetase [K01910; EC 6.2.1.22]
* LC2W_2034: hypothetical protein [K01646]
* LC2W_2033: Citrate lyase subunit beta [K01644; EC 4.1.3.34]
* LC2W_2032: Citrate lyase alpha chain [K01643; EC 2.8.3.10]
* citX (LC2W_2031): Apo-citrate lyase phosphoribosyl-dephospho-CoA transferase [K05964; EC 2.7.7.61]
* citG (LC2W_2028): [citrate (Pro-3S)-lyase] ligase [K05966; EC 2.4.2.52]
* LC2W_3073: hypothetical protein [K00027; EC 1.1.1.38]
* citS (LC2W_3074): Malate Na(+) symporter [K11616]
* LC2W_2549: PlnC [K07707]
* LC2W_0692: MFS permease-like protein [K08177]
* LC2W_1390: Two-component system histidine kinase [K07778; EC 2.7.13.3]
* LC2W_1389: Two component transcriptional regulator, LuxR family [K07693]
* LC2W_1841: Histidine kinase [K11617; EC 2.7.13.3]
* LC2W_1840: two component transcriptional regulator, LuxR family [K11618]
* LC2W_1842: hypothetical protein [K11622]
* LC2W_0506: hypothetical protein [K01915; EC 6.3.1.2]
* glnA (LC2W_1826): Glutamine-ammonia ligase [K01915; EC 6.3.1.2]
* atoB2 (LC2W_1962): Acetyl-CoA C-acetyltransferase thil [K00626; EC 2.3.1.9]
* rpoN (LC2W_0388): RNA polymerase sigma-54 factor [K03092]
* cydA (LC2W_0016): Cytochrome [K00425; EC 7.1.1.7]
* ubiquinol: oxidase [K00425; EC 7.1.1.7]
* LC2W_2360: Cytochrome [K00425; EC 7.1.1.7]
* LC2W_0017: Cytochrome bd-type quinol oxidase, fusion of subunit 1 and subunit 2 [K00426; EC 7.1.1.7]
* LC2W_2359: Cytochrome bd-type quinol oxidase, fusion of subunit 1 and subunit 2 [K00426; EC 7.1.1.7]
